One subsystem of 43770.575 (emmamglass/PATHGENN), a genome-scale metabolic model of Corynebacterium striatum: 11 reactions and 15 genes.
The model file names no subsystems; reactions are grouped by the subsystem or pathway that their identifiers have in BiGG, VMH, KEGG or MetaCyc, so a group may be only a fragment of its pathway.
Gene identifiers with a prefix, such as cstr:CBE89_04920, appear to be sequence matches in KEGG and can belong to other species.

- 2-Oxoglutarate + L-Valine <-> L-Glutamate + 3-Methyl-2-oxobutanoate in the cytosol. Valine Transaminase (EC 2.6.1.42, 2.6.1.6), encoded by cstr:CBE89_04920.
- L-Isoleucine + 2-Oxoglutarate <-> 3MOP + L-Glutamate in the cytosol. Isoleucine Transaminase (EC 2.6.1.42), encoded by cstr:CBE89_04920.
- L-Leucine + 2-Oxoglutarate <-> 4MOP + L-Glutamate in the cytosol. BRANCHED-CHAINAMINOTRANSFERLEU-RXN (EC 2.6.1.42, 2.6.1.6, 2.6.1.67), encoded by cstr:CBE89_04920.
- 2-Oxoglutarate + L-3-Amino-isobutyrate <-> L-Glutamate + 3-Oxo-2-methylpropanoate in the cytosol. L-3-Amino-isobutanoate:2-oxoglutarate aminotransferase (EC 2.6.1.22), encoded by csp:WM42_0732.
- 3-Oxo-2-methylpropanoate + H2O + NAD <-> Methylmalonate + NADH + 2 H+ in the cytosol. (S)-Methylmalonate semialdehyde:NAD+ oxidoreductase (EC 1.2.1.3), encoded by bme:BMEII0141.
- ATP + Propionyl-CoA + H2CO3 -> D-methylmalonyl-CoA + ADP + Phosphate + H+ in the cytosol. Propionyl-Coa Carboxylase (EC 6.4.1.3), encoded by cdv:CDVA01_2000 or cstr:CBE89_10805 or cstr:CBE89_10560 or cstr:CBE89_10760 or cstr:CBE89_10765.
- (2R)-3-hydroxy-2-methylpropanoate + NAD <-> (2S)-2-methyl-3-oxopropanoate + NADH + H+ in the cytosol. 3-Hydroxy-2-methylpropanoate:NAD+ oxidoreductase (EC 1.1.1.31, 1.1.1.35), encoded by csp:WM42_1042 or blut:EW640_11700 or cdi:DIP2079.
- Isovaleryl-CoA + FAD <-> Dimethylacryloyl-CoA + FADH2 in the cytosol. Isovaleryl-Coa Dehydrogenase (EC 1.3.8.4, 1.3.99.10, 1.3.99.3), encoded by boz:DBV39_08730.
- H2O + Dimethylacryloyl-CoA <-> 3-Hydroxyisovaleryl-CoA in the cytosol. Enoyl-Coa Hydratase, 3-Hydroxyisovaleryl-Coa Forming (EC 4.2.1.17), encoded by cstr:CBE89_09225 or dex:HWD60_13890 or cstr:CBE89_02655.
- Methacrylyl-CoA + H2O <-> (S)-3-Hydroxyisobutyryl-CoA in the cytosol. (S)-3-Hydroxyisobutyryl-CoA hydro-lyase (EC 4.2.1.17), encoded by cstr:CBE89_09225 or dex:HWD60_13890 or cstr:CBE89_02655.
- 2-methyl-3-hydroxy-butyryl-CoA <-> Tiglyl-CoA + H2O in the cytosol. Unsaturated Acyl-Coa Hydratase (EC 4.2.1.17), encoded by cstr:CBE89_09225 or dex:HWD60_13890 or cstr:CBE89_02655.

Genes: cstr:CBE89_04920, cdv:CDVA01_2000, cstr:CBE89_10805, cstr:CBE89_10560, cstr:CBE89_10760, cstr:CBE89_10765, csp:WM42_1042, blut:EW640_11700, cdi:DIP2079, bme:BMEII0141, boz:DBV39_08730, cstr:CBE89_09225, dex:HWD60_13890, cstr:CBE89_02655, csp:WM42_0732

Subsystem: Valine, leucine and isoleucine degradation